De Novo Triacylglycerol Biosynthesis TG(18:1(11Z)/20:3(8Z,11Z,14Z)/24:0) (SMP0066293, PW067303)

Organism: Mus musculus
Category: Metabolic

Description:
A triglyceride (TG, triacylglycerol, TAG, or triacylglyceride) is an ester derived from glycerol and three fatty acids. Triglycerides are the main constituents of body fat in humans and other animals, as well as vegetable fat. They are also present in the blood to enable the bidirectional transference of adipose fat and blood glucose from the liver, and are a major component of human skin oils (Wikipedia). De novo biosynthesis of triglycerides is also known as the phosphatidic acid pathway, and it is mainly associated with the liver and adipose tissue. All membrane-localized enzymes are coloured dark green in the image. First, dihydroxyacetone phosphate (or glycerone phosphate) from glycolysis is used by the cytosolic enzyme glycerol-3-phosphate dehydrogenase [NAD(+)] to synthesize sn-glycerol 3-phosphate. Second, the mitochondrial outer membrane enzyme glycerol-3-phosphate acyltransferase esterifies an acyl-group to the sn-1 position of sn-glycerol 3-phosphate to form 1-acyl-sn-glycerol 3-phosphate (lysophosphatidic acid or LPA). The next three steps are localized to the endoplasmic reticulum membrane. The enzyme 1-acyl-sn-glycerol-3-phosphate acyltransferase converts LPA into phosphatidic acid (1,2-diacyl-sn-glycerol 3-phosphate) by esterifying an acyl-group to the sn-2 position of the glycerol backbone. Next, magnesium-dependent phosphatidate phosphatase catalyzes the conversion of phosphatidic acid into diacylglycerol. Last, the enzyme diacylglycerol O-acyltransferase synthesizes triacylglycerol from diacylglycerol and a fatty acyl-CoA.

Reactions and transport:
1. NADH + Dihydroxyacetone phosphate + Hydrogen Ion => NAD + Glycerol 3-phosphate; catalyst: Glycerol-3-phosphate dehydrogenase [NAD(+)], cytoplasmic (Gpd1)
2. Glycerol 3-phosphate + cis-Vaccenoyl-CoA => Coenzyme A + LPA(18:1(11Z)/0:0); catalyst: Glycerol-3-phosphate acyltransferase 1, mitochondrial (Gpam)
3. Transport: LPA(18:1(11Z)/0:0) [Mitochondrial Outer Membrane] => LPA(18:1(11Z)/0:0) [Endoplasmic Reticulum Membrane]
4. Dihomo-gamma-Linolenoyl-CoA + LPA(18:1(11Z)/0:0) => Coenzyme A + PA(18:1(11Z)/20:3(8Z,11Z,14Z)); catalyst: 1-acyl-sn-glycerol-3-phosphate acyltransferase beta (Agpat2)
5. Water + PA(18:1(11Z)/20:3(8Z,11Z,14Z)) => DG(18:1(11Z)/20:3(8Z,11Z,14Z)/0:0) + Phosphate; catalyst: Phosphatidate phosphatase LPIN1 (Lpin1)
6. Tetracosanoyl-CoA + DG(18:1(11Z)/20:3(8Z,11Z,14Z)/0:0) => Coenzyme A + TG(18:1(11Z)/20:3(8Z,11Z,14Z)/24:0); catalyst: Diacylglycerol O-acyltransferase 1 (Dgat1)

Linked pathways:
Glycolysis via Dihydroxyacetone phosphate

Proteins:
Diacylglycerol O-acyltransferase 1 (Dgat1, Q9Z2A7); Glycerol-3-phosphate acyltransferase 1, mitochondrial (Gpam, Q61586); Phosphatidate phosphatase LPIN1 (Lpin1, Q91ZP3); 1-acyl-sn-glycerol-3-phosphate acyltransferase beta (Agpat2, Q8K3K7); Glycerol-3-phosphate dehydrogenase [NAD(+)], cytoplasmic (Gpd1, P13707)

Metabolites:
Coenzyme A; DG(18:1(11Z)/20:3(8Z,11Z,14Z)/0:0); Dihomo-gamma-Linolenoyl-CoA; Dihydroxyacetone phosphate; Glycerol 3-phosphate; Hydrogen Ion; LPA(18:1(11Z)/0:0); NAD; NADH; PA(18:1(11Z)/20:3(8Z,11Z,14Z)); Phosphate; TG(18:1(11Z)/20:3(8Z,11Z,14Z)/24:0); Tetracosanoyl-CoA; Water; cis-Vaccenoyl-CoA